bin17.fa_assembly.RAST.mdl (vicru93/Community-scale-metabolic-modelling-in-AD): methyl-coenzyme M oxidation to CO2
Organism: an organism or community that the file does not name
3 reactions and 6 genes.
The model file names no subsystems; reactions are grouped by the subsystem or pathway that their identifiers have in BiGG, VMH, KEGG or MetaCyc, so a group may be only a fragment of its pathway.

reaction | equation | compartment | EC | gene rule | PMID
rxn19735_c0: FTRMBARK-RXN | 5-formyl-H4SPT + Methanofurans => H+ + tetrahydrosarcinapterin + Formyl-methanofurans | cytosol | 2.3.1.- | bin17.fa_assembly.RAST.CDS.465_mRNA and bin17.fa_assembly.RAST.CDS.465 | -
rxn20187_c0: MERMBARK-RXN | H+ + 1-[4-({(1R)-1-[(6S,7S)-2-amino-5,7-dimethyl-4-oxo-3,4,5,6,7,8-hexahydropteridin-6-yl]ethyl}amino)phenyl]-5-O-[5-O-({[(2S)-4-carboxylato-1-{[(1S)-1,3-dicarboxylatopropyl]amino}-1-oxobutan-2-yl]oxy}phosphinato)-alpha-DD-ribofuranosyl]-1-deoxy-D-ribitol + Oxidized-Factor-F420 <=> 5,10-Methylene-H4SPT + Reduced-Factor-F420 | cytosol | 1.5.99.-, 1.5.98.- | bin17.fa_assembly.RAST.CDS.360_mRNA and bin17.fa_assembly.RAST.CDS.360 | -
rxn20214_c0: MTDMBARK-RXN | 2 H+ + 5,10-Methylene-H4SPT + Oxidized-Factor-F420 <=> methenyl-tetrahydrosarcinapterin + Reduced-Factor-F420 | cytosol | 1.5.99.- | bin17.fa_assembly.RAST.CDS.1336 and bin17.fa_assembly.RAST.CDS.1336_mRNA | -